One subsystem of 380_genome (pavan-kumar-s/community_modelling), a genome-scale metabolic model of an organism or community that the file does not name: 22 reactions and 22 genes.

reaction | equation | compartment | EC | gene rule | PMID
Ethanol:NAD+ oxidoreductase | NAD + Ethanol <-> H+ + NADH + Acetaldehyde | cytosol | 1.1.1.1 | NODE_16_11568_10426 or NODE_3_194775_195821 or NODE_5_193755_192700 or NODE_6_270223_272793 | -
propanoyl-CoA:phosphate propanoyltransferase | Phosphate + Propionyl-CoA <-> CoA + Propionyl phosphate | cytosol | 2.3.1.222 | NODE_7_119518_120504 | -
Glycerol:NAD+ oxidoreductase | NAD + Glycerol <-> H+ + NADH + D-Glyceraldehyde | cytosol | 1.1.1.21, 1.1.1.139 | NODE_16_11568_10426 or NODE_21_24611_25450 or NODE_3_194775_195821 or NODE_5_193755_192700 or NODE_6_270223_272793 | -
Retinol:NAD+ oxidoreductase | NAD + Retinol <-> H+ + NADH + Retinal | cytosol | 1.1.1.1 | NODE_16_11568_10426 or NODE_3_194775_195821 or NODE_5_193755_192700 or NODE_6_270223_272793 | -
Propane-1,2-diol hydro-lyase | 1,2-Propanediol -> H2O + Propanal | cytosol | 4.2.1.28 | (NODE_1_231218_228873 or NODE_1_493598_490902 or NODE_1_772578_769888 or NODE_1_107218_105425 or NODE_12_40488_42998 or NODE_15_14372_16891 or NODE_2_432443_434812 or NODE_3_191370_193730 or NODE_3_506171_508588 or NODE_3_299359_301155 or NODE_4_233933_236452 or NODE_5_197626_195272 or NODE_5_48995_51559 or NODE_8_72972_70582) and NODE_2_567725_566064 | -
Propane-1,3-diol:NAD+ 1-oxidoreductase | H+ + NADH + Propanal <-> NAD + Optal | cytosol | 1.1.1.1 | NODE_16_11568_10426 or NODE_3_194775_195821 or NODE_5_193755_192700 or NODE_6_270223_272793 | -
Phenylethylalcohol:NAD+ oxidoreductase | NAD + 2-phenylethanol <-> H+ + NADH + alpha-Tolualdehyde | cytosol | 1.1.1.1 | NODE_16_11568_10426 or NODE_3_194775_195821 or NODE_5_193755_192700 or NODE_6_270223_272793 | -
ATP:branched-chain-fatty-acid 1-phosphotransferase | H+ + ATP + Isobutyrate <-> ADP + 2-Methylpropionyl phosphate | cytosol | 2.7.2.7, 2.7.2.1, 2.7.2.15, 2.7.2.14 | NODE_7_120730_121917 | -
4-Hydroxyphenylethanol:NAD+ oxidoreductase | NAD + Tyrosol <-> H+ + NADH + 4-Hydroxyphenylacetaldehyde | cytosol | 1.1.1.1 | NODE_16_11568_10426 or NODE_3_194775_195821 or NODE_5_193755_192700 or NODE_6_270223_272793 | -
rxn03282 | NAD + 5beta-Cholestane-3alpha,7alpha,26-triol <-> H+ + NADH + 3alpha,7alpha-Dihydroxy-5beta-cholestan-26-al | cytosol | 1.1.1.1 | NODE_16_11568_10426 or NODE_3_194775_195821 or NODE_5_193755_192700 or NODE_6_270223_272793 | -
3,4-Dihydroxyphenylethyleneglycol:NAD+ oxidoreductase | NAD + 3,4-Dihydroxyphenylethyleneglycol <-> H+ + NADH + 3,4-Dihydroxymandelaldehyde | cytosol | 1.1.1.1 | NODE_16_11568_10426 or NODE_3_194775_195821 or NODE_5_193755_192700 or NODE_6_270223_272793 | -
3-Methylbutanol:NAD(P) oxidoreductase | NAD + Isoamyl alcohol <-> H+ + NADH + 3-Methylbutanal | cytosol | 1.1.1.1 | NODE_16_11568_10426 or NODE_3_194775_195821 or NODE_5_193755_192700 or NODE_6_270223_272793 | -
1-hydroxymethylnaphthalene:NAD+ oxidoreductase | NAD + 1-Naphthalenemethanol <-> H+ + NADH + 1-Naphthaldehyde | cytosol | 1.1.1.1 | NODE_16_11568_10426 or NODE_3_194775_195821 or NODE_5_193755_192700 or NODE_6_270223_272793 | -
(2-naphthyl)methanol:NAD+ oxidoreductase | NAD + (2-Naphthyl)methanol <-> H+ + NADH + 2-Naphthaldehyde | cytosol | 1.1.1.1 | NODE_16_11568_10426 or NODE_3_194775_195821 or NODE_5_193755_192700 or NODE_6_270223_272793 | -
Trichloroethanol:NAD+ oxidoreductase | H+ + NADH + Chloral hydrate -> H2O + NAD + Trichloroethanol | cytosol | 1.1.1.1 | NODE_16_11568_10426 or NODE_3_194775_195821 or NODE_5_193755_192700 or NODE_6_270223_272793 | -
alcophosphamide:NAD+ oxidoreductase | H+ + NADH + Aldophosphamide <-> NAD + Alcophosphamide | cytosol | 1.1.1.1 | NODE_16_11568_10426 or NODE_3_194775_195821 or NODE_5_193755_192700 or NODE_6_270223_272793 | -
2-phenyl-1,3-propanediol monocarbamate:NAD+ oxidoreductase | NAD + 2-Phenyl-1,3-propanediol monocarbamate <-> H+ + NADH + 3-Carbamoyl-2-phenylpropionaldehyde | cytosol | 1.1.1.1 | NODE_16_11568_10426 or NODE_3_194775_195821 or NODE_5_193755_192700 or NODE_6_270223_272793 | -
4-hydroxy-5-phenyltetrahydro-1,3-oxazin-2-one:NAD+ oxidoreductase | NAD + 4-Hydroxy-5-phenyltetrahydro-1,3-oxazin-2-one <-> H+ + NADH + 5-Phenyl-1,3-oxazinane-2,4-dione | cytosol | 1.1.1.1 | NODE_16_11568_10426 or NODE_3_194775_195821 or NODE_5_193755_192700 or NODE_6_270223_272793 | -
trans-3-Chloro-2-propene-1-ol:NAD+ oxidoreductase | NAD + trans-3-Chloro-2-propene-1-ol <-> H+ + NADH + 3-Chloroallyl aldehyde | cytosol | 1.1.1.1 | NODE_16_11568_10426 or NODE_3_194775_195821 or NODE_5_193755_192700 or NODE_6_270223_272793 | -
cis-3-Chloro-2-propene-1-ol:NAD+ oxidoreductase | NAD + cis-3-Chloro-2-propene-1-ol <-> H+ + NADH + cis-3-Chloroallyl aldehyde | cytosol | 1.1.1.1 | NODE_16_11568_10426 or NODE_3_194775_195821 or NODE_5_193755_192700 or NODE_6_270223_272793 | -
propane-1,2-diol hydro-lyase | (R)-1,2-Propanediol -> H2O + Propanal | cytosol | 4.2.1.28 | (NODE_1_231218_228873 or NODE_1_493598_490902 or NODE_1_772578_769888 or NODE_1_107218_105425 or NODE_12_40488_42998 or NODE_15_14372_16891 or NODE_2_432443_434812 or NODE_3_191370_193730 or NODE_3_506171_508588 or NODE_3_299359_301155 or NODE_4_233933_236452 or NODE_5_197626_195272 or NODE_5_48995_51559 or NODE_8_72972_70582) and NODE_2_567725_566064 | -
propane-1,2-diol hydro-lyase | (2S)-propane-1,2-diol -> H2O + Propanal | cytosol | 4.2.1.28 | (NODE_1_231218_228873 or NODE_1_493598_490902 or NODE_1_772578_769888 or NODE_1_107218_105425 or NODE_12_40488_42998 or NODE_15_14372_16891 or NODE_2_432443_434812 or NODE_3_191370_193730 or NODE_3_506171_508588 or NODE_3_299359_301155 or NODE_4_233933_236452 or NODE_5_197626_195272 or NODE_5_48995_51559 or NODE_8_72972_70582) and NODE_2_567725_566064 | -

Genes: NODE_16_11568_10426, NODE_3_194775_195821, NODE_5_193755_192700, NODE_6_270223_272793, NODE_7_119518_120504, NODE_21_24611_25450, NODE_1_231218_228873, NODE_1_493598_490902, NODE_1_772578_769888, NODE_1_107218_105425, NODE_12_40488_42998, NODE_15_14372_16891, NODE_2_432443_434812, NODE_3_191370_193730, NODE_3_506171_508588, NODE_3_299359_301155, NODE_4_233933_236452, NODE_5_197626_195272, NODE_5_48995_51559, NODE_8_72972_70582, NODE_2_567725_566064, NODE_7_120730_121917

Subsystem: (S)-propane-1,2-diol degradation